Path2Models BMID000000140670: Ether lipid metabolism
Organism: Salmonella gallinarum (strain 287/91 / NCTC 13346)
4 reactions and 1 gene.
The model assigns no subsystems; reactions are grouped by the KEGG pathway of their KEGG reaction, so a group may be only a fragment of its pathway. Arrows are two-way because the pipeline did not curate directions.

reaction | equation | compartment | EC | gene rule | PMID
MNXR47457_i: Plasmanylcholine 2-acylhydrolase | 1-alkyl-sn-glycero-3-phosphocholine + fatty acid anion <-> 2-acyl-1-alkyl-sn-glycero-3-phosphocholine + H2O | intracellular | 3.1.1.4 | SG3494 | -
MNXR7814_i: Acyl-CoA:1-alkyl-sn-glycero-3-phosphocholine O-acyltransferase | 1-alkyl-sn-glycero-3-phosphocholine + acyl-CoA <-> CoA + 2-acyl-1-alkyl-sn-glycero-3-phosphocholine | intracellular | 2.3.1.23, 2.3.1.63 | SG3494 | -
MNXR36416_i: Plasmenylethanolamine 2-acylhydrolase | 1-(alk-1-enyl)-sn-glycero-3-phosphoethanolamine + fatty acid anion <-> 1-(alk-1-enyl)-2-acyl-sn-glycero-3-phosphoethanolamine + H2O | intracellular | 3.1.1.4 | SG3494 | -
MNXR26371_i: Acyl-CoA:1-alkenylglycerophosphoethanolamine O-acyltransferase | CoA + 1-(alk-1-enyl)-2-acyl-sn-glycero-3-phosphoethanolamine <-> acyl-CoA + 1-(alk-1-enyl)-sn-glycero-3-phosphoethanolamine | intracellular | 2.3.1.121 | SG3494 | -